Lipoic acid metabolism in Francisella tularensis subsp. novicida
Subsystem of 264.27 (emmamglass/PATHGENN), a genome-scale metabolic model of Francisella tularensis subsp. novicida. It holds 3 reactions and 2 genes.
The model file names no subsystems; reactions are grouped by the subsystem or pathway that their identifiers have in BiGG, VMH, KEGG or MetaCyc, so a group may be only a fragment of its pathway.
Identifiers like ftd:AS84_1531 are KEGG genes, often of other species, which seem to stand in for this genome's matching genes.

1. ATP:lipoate adenylyltransferase, EC 2.7.7.63
   (R)-Lipoic acid + ATP => PPi + Lipoyl-AMP  (cytosol)
   Genes: ftd:AS84_1531

2. rxn07585, EC 2.7.7.63
   Lipoyl-AMP + Apoprotein <=> Protein N6-(lipoyl)lysine + AMP + 2 H+  (cytosol)
   Genes: ftd:AS84_1531

3. octanoyl-[acp]:protein N6-octanoyltransferase, EC 2.3.1.181
   Apoprotein + Octanoyl-ACP <=> Protein N6-(octanoyl)lysine + H+ + ACP  (cytosol)
   Genes: fcf:FNFX1_0939

Genes: ftd:AS84_1531, fcf:FNFX1_0939